One subsystem of Francisella_tularensis_subsp._novicida_U112_SEED_model (yw595/SEED), a genome-scale metabolic model of Francisella tularensis subsp. novicida U112: 7 reactions and 8 genes.

1. chorismate pyruvate-lyase (4-hydroxybenzoate-forming), EC 4.1.3.40
   Chorismate -> Pyruvate + 4-Hydroxybenzoate  (cytosol)
   Genes: peg.386

2. Hydroxybenzoate octaprenyltransferase, EC 2.5.1.-
   4-Hydroxybenzoate + Farnesylfarnesylgeraniol -> PPi + 3-Octaprenyl-4-hydroxybenzoate  (cytosol)
   Genes: peg.385

3. rxn03394, EC 1.14.13.-
   NADPH + O2 + H+ + 2-Octaprenylphenol -> H2O + NADP + 2-Octaprenyl-6-hydroxyphenol  (cytosol)
   Genes: peg.459

4. 2-octaprenyl-6-hydroxyphenol methylase, EC 2.1.1.64
   S-Adenosyl-L-methionine + 2-Octaprenyl-6-hydroxyphenol <-> S-Adenosyl-homocysteine + H+ + 2-Octaprenyl-6-methoxyphenol  (cytosol)
   Genes: peg.322

5. 2-octaprenyl-6-methoxyphenol hydroxylase
   O2 + 2-Octaprenyl-6-methoxyphenol -> H2O + 2-Octaprenyl-6-methoxy-1,4-benzoquinone  (cytosol)
   Genes: peg.1219

6. rxn03397, EC 2.1.1.-
   S-Adenosyl-L-methionine + 2-Octaprenyl-6-methoxy-1,4-benzoquinone -> S-Adenosyl-homocysteine + H+ + 2-Octaprenyl-3-methyl-6-methoxy-1,4-benzoquinone  (cytosol)
   Genes: peg.461

7. 2-Octaprenyl-3-methyl-6-methoxy-1,4-benzoquinone ,NADPH2:oxygen, EC 1.14.13.-
   NADPH + O2 + 2-Octaprenyl-3-methyl-6-methoxy-1,4-benzoquinone -> H2O + NADP + 2-Octaprenyl-3-methyl-5-hydroxy-6-methoxy-1,4-benzoquinone  (cytosol)
   Genes: peg.1218 and peg.968

Subsystem: Ubiquinone Biosynthesis